# Pinene, camphor and geraniol degradation - Mycobacterium tuberculosis HKBS1
KEGG pathway mtq00907
Organism: Mycobacterium tuberculosis HKBS1 (Prokaryotes > Bacteria > Actinomycetota > Mycobacterium)
Projected from a reference pathway through KEGG orthologs, so not all of it need apply to this organism.
Class: Metabolism > Metabolism of terpenoids and polyketides

Reactions
7-Methyl-3-oxo-6-octenoyl-CoA => 5-Methylhex-4-enoyl-CoA. 7-Methyl-3-oxo-6-octenoyl-CoA + CoA <=> 5-Methylhex-4-enoyl-CoA + Acetyl-CoA (R08091, EC 2.3.1.16). Catalysed by acetyl-CoA acyltransferase: ltp1 (HKBS1_2942), fadA5 (HKBS1_3759), fadA6 (HKBS1_3769).
(2E)-5-Methylhexa-2,4-dienoyl-CoA => 3-Hydroxy-5-methylhex-4-enoyl-CoA. (2E)-5-Methylhexa-2,4-dienoyl-CoA + H2O <=> 3-Hydroxy-5-methylhex-4-enoyl-CoA (R08093, EC 4.2.1.17). Catalysed by enoyl-CoA hydratase: echA8 (HKBS1_1133), echA12 (HKBS1_1572), echA14 (HKBS1_2631), echA17 (HKBS1_3205); 3-hydroxyacyl-CoA dehydrogenase / enoyl-CoA hydratase / 3-hydroxybutyryl-CoA epimerase: fadB (HKBS1_0903).
3-Hydroxy-5-methylhex-4-enoyl-CoA => 5-Methyl-3-oxo-4-hexenoyl-CoA. 3-Hydroxy-5-methylhex-4-enoyl-CoA + NAD+ <=> 5-Methyl-3-oxo-4-hexenoyl-CoA + NADH + H+ (R08094, EC 1.1.1.35). Catalysed by 3-hydroxyacyl-CoA dehydrogenase / enoyl-CoA hydratase / 3-hydroxybutyryl-CoA epimerase: fadB.
5-Methyl-3-oxo-4-hexenoyl-CoA => 3-Methylcrotonyl-CoA. 5-Methyl-3-oxo-4-hexenoyl-CoA + CoA <=> 3-Methylcrotonyl-CoA + Acetyl-CoA (R08095, EC 2.3.1.16). Catalysed by acetyl-CoA acyltransferase: ltp1, fadA5, fadA6.
cis-2-Methyl-5-isopropylhexa-2,5-dienoyl-CoA => 3-Hydroxy-2,6-dimethyl-5-methylene-heptanoyl-CoA. cis-2-Methyl-5-isopropylhexa-2,5-dienoyl-CoA + H2O <=> 3-Hydroxy-2,6-dimethyl-5-methylene-heptanoyl-CoA (R06411, EC 4.2.1.17). Catalysed by enoyl-CoA hydratase: echA8, echA12, echA14, echA17; 3-hydroxyacyl-CoA dehydrogenase / enoyl-CoA hydratase / 3-hydroxybutyryl-CoA epimerase: fadB.
trans-2-Methyl-5-isopropylhexa-2,5-dienoyl-CoA => 3-Hydroxy-2,6-dimethyl-5-methylene-heptanoyl-CoA. trans-2-Methyl-5-isopropylhexa-2,5-dienoyl-CoA + H2O <=> 3-Hydroxy-2,6-dimethyl-5-methylene-heptanoyl-CoA (R06412, EC 4.2.1.17). Catalysed by enoyl-CoA hydratase: echA8, echA12, echA14, echA17; 3-hydroxyacyl-CoA dehydrogenase / enoyl-CoA hydratase / 3-hydroxybutyryl-CoA epimerase: fadB.
Links (R)-(+)-Citronellal and Citronellate. (R)-(+)-Citronellal + NAD+ + H2O <=> Citronellate + NADH + H+ (R08087, EC 1.2.1.-). Catalysed by citronellol/citronellal dehydrogenase: HKBS1_3409.
Links (S)-(-)-Citronellal and Citronellate. (S)-(-)-Citronellal + NAD+ + H2O <=> Citronellate + NADH + H+ (R08096, EC 1.2.1.-). Catalysed by citronellol/citronellal dehydrogenase: HKBS1_3409.
Links beta-Citronellol and (R)-(+)-Citronellal. beta-Citronellol + NAD+ <=> (R)-(+)-Citronellal + NADH + H+ (R10125, EC 1.1.1.-). Catalysed by citronellol/citronellal dehydrogenase: HKBS1_3409.
Links (-)-Citronellol and (S)-(-)-Citronellal. (-)-Citronellol + NAD+ <=> (S)-(-)-Citronellal + NADH + H+ (R10126, EC 1.1.1.-). Catalysed by citronellol/citronellal dehydrogenase: HKBS1_3409.
